SRR9205836.asm1 (Gibbons-Lab/2021_microbiome_course_data): Xylan Metabolism
Organism: an organism or community that the file does not name
4 reactions and 2 genes.
The model file names no subsystems; reactions are grouped by the subsystem or pathway that their identifiers have in BiGG, VMH, KEGG or MetaCyc, so a group may be only a fragment of its pathway.

1. Alpha-glucuronidase, de-branching xylan (GLCURS1)
   H2O + Xylan (4 backbone units, 1 glcur side chain) <-> D-Glucuronate + Xylotetraose  (cytosol)

2. Exo-xylosidase (XYLOS1)
   3 H2O + Xylotetraose <-> 4 D-Xylose  (cytosol)
   Genes: k141_44_616 or k141_60_352

3. Exo-xylosidase (XYLOS2)
   2 H2O + Xylotriose <-> 3 D-Xylose  (cytosol)
   Genes: k141_44_616 or k141_60_352

4. Exo-xylosidase (XYLOS3)
   H2O + Xylobiose <-> 2 D-Xylose  (cytosol)
   Genes: k141_44_616 or k141_60_352

Genes: k141_44_616, k141_60_352